Puniya2021 - Naive CD4+ T cell metabolic model (tkn-tub/bioelectrodynamics): Urea cycle
Organism: Homo sapiens
14 reactions and 5 genes.

1. Creatinine Synthase
   Phosphocreatine => Creatinine + Orthophosphate  (cytoplasm)

2. L-Glutamate 5-Semialdehyde Dehydratase (Spontaneous), EC 2.4.1.38
   L-Glutamate 5-Semialdehyde => 1-Pyrroline-5-Carboxylate + H2O + H+  (cytoplasm)
   Evidence: PMID 10037775
   Note: Needed in L-proline biosynthesis

3. Glutamate 5-Kinase, Mitochondrial, EC 2.7.2.11
   ATP + L-Glutamate => ADP + L-Glutamate 5-Phosphate  (mitochondrion)
   Genes: ALDH18A1
   Evidence: PMID 10037775

4. Glutamate-5-Semialdehyde Dehydrogenase, Mitochondrial, EC 1.2.1.41
   L-Glutamate 5-Phosphate + H+ + NADPH => L-Glutamate 5-Semialdehyde + NADP+ + Orthophosphate  (mitochondrion)
   Genes: ALDH18A1
   Evidence: PMID 10037775

5. Ornithine Decarboxylase, EC 4.1.1.17
   H+ + Ornithine => CO2 + Putrescine  (cytoplasm)
   Genes: ODC1
   Evidence: PMID 2317811
   Note: JLR- added proton to balance

6. Spermidine Synthase, EC 2.5.1.16
   S-Adenosylmethioninamine + Putrescine => 5-Methylthioadenosine + H+ + Spermidine  (cytoplasm)
   Genes: SRM

7. Diamine N-Acetyltransferase, EC 2.3.1.57
   Acetyl Coenzyme A + Spermidine <=> N(1)-Acetylspermidine + CoA + H+  (cytoplasm)
   Evidence: PMID 10978316
   Note: IT - fixed proton

8. Deoxyhypusine Synthase, EC 2.5.1.46
   NAD+ + Spermidine <=> Dehydrospermidine + H+ + NADH  (cytoplasm)
   Evidence: PMID 9188485

9. Deoxyhypusine Synthase, EC 2.5.1.46
   Dehydrospermidine <=> Trimethylenediaminium + 1-Pyrroline  (cytoplasm)
   Evidence: PMID 9188485

10. RE0691, EC 2.6.1.82
   4-Aminobutanal <=> 1-Pyrroline + H2O  (cytoplasm)

11. Spermine Synthase, EC 2.5.1.22
   S-Adenosylmethioninamine + Spermidine => 5-Methylthioadenosine + H+ + Spermine  (cytoplasm)
   Genes: SMS or SRM
   Evidence: PMID 7546290

12. L-Glutamine:Pyruvate Aminotransferase, EC 2.6.1.15
   L-Glutamine + Pyruvate => 2-Oxoglutaramate + L-Alanine  (cytoplasm)

13. 2-Oxoglutaramate Amidohydrolase, EC 3.5.1.3
   2-Oxoglutaramate + H2O => 2-Oxoglutarate + Ammonium  (cytoplasm)
   Genes: NIT2

14. Alanine Transaminase, EC 2.6.1.2
   (S)-2-Aminobutanoate + 2-Oxoglutarate <=> 2-Oxobutanoate + L-Glutamate  (cytoplasm)
   Evidence: PMID 6820415

Genes: ALDH18A1, ODC1, NIT2, SRM, SMS